One subsystem of The Consensus Genome-Scale Metabolic Model of Yeast (hongzhonglu/digital_cell_course), a genome-scale metabolic model of Saccharomyces cerevisiae S288C: 12 reactions and 10 genes.

- H+ + indole-3-pyruvate → carbon dioxide + indol-3-ylacetaldehyde in the cytoplasm. indole-3-pyruvate decarboxylase (EC 4.1.1.-, 4.1.1.1, 4.1.1.43, 4.1.1.74), encoded by PDC6 or PDC1 or PDC5. PMID 12902239. KEGG R01974; MetaNetX MNXR100837.
- H2O + indol-3-ylacetaldehyde + NADP(+) → 2 H+ + indole-3-acetate + NADPH in the cytoplasm. aldehyde dehydrogenase (indole-3-acetaldehyde, NADP) (EC 1.2.1.4), encoded by ALD6. MetaNetX MNXR95746.
- L-tryptophan + oxygen → N-formyl-L-kynurenine in the cytoplasm. L-tryptophan:oxygen 2,3-oxidoreductase (decyclizing) (EC 1.13.11.52), encoded by BNA2. PMID 12062417. KEGG R00678; MetaNetX MNXR104944.
- H2O + N-formyl-L-kynurenine → formate + H+ + L-kynurenine in the cytoplasm. N-formyl-L-kynurenine amidohydrolase (EC 3.5.1.9), encoded by BNA7. PMID 18205391. KEGG R01959; MetaNetX MNXR99596.
- H+ + L-kynurenine + NADPH + oxygen → 3-hydroxy-L-kynurenine + H2O + NADP(+) in the cytoplasm. kynurenine 3-monooxygenase (EC 1.14.13.9), encoded by BNA4. PMID 12062417. KEGG R01960; MetaNetX MNXR100947.
- 3-hydroxy-L-kynurenine + H2O → 3-hydroxyanthranilate + H+ + L-alanine in the cytoplasm. 3-hydroxy-L-kynurenine hydrolase (EC 3.7.1.3), encoded by BNA5. KEGG R02668; MetaNetX MNXR100656. model.S(601,40) curated (PR #222)
- 3-hydroxyanthranilate + oxygen → 2-amino-3-carboxymuconate-6-semialdehyde in the cytoplasm. 3-hydroxyanthranilate 3,4-dioxygenase (EC 1.13.11.6), encoded by BNA1. PMID 9539135. KEGG R02665; MetaNetX MNXR94889. KEGG ID curated (PR #220) | model.S(601,42) curated (PR #222)
- 2-amino-3-carboxymuconate-6-semialdehyde → H+ + H2O + quinolinate in the cytoplasm. spontaneous 2-amino-3-carboxymuconate-6-semialdehyde to quinolinate, no gene assigned. PMID 18205391. KEGG R04293; MetaNetX MNXR103396. model.S(601,849) curated (PR #222)
- L-kynurenine + pyruvate ⇌ H2O + L-alanine + kynurenic acid in the cytoplasm. kynurenine aminotransferase (EC 2.6.1.7), encoded by BNA3. PMID 18205391. KEGG R01959; MetaNetX MNXR132503. MetaNetX ID curated (PR #220) | alternative MetaNetX ID MNXR99596 (PR #220) | model.S(610,847) curated (PR #222)
- 2 H+ + NADPH + kynurenic acid → H2O + NADP(+) + quinaldic acid in the cytoplasm. spontaneous kynurenic acid to quinaldic acid, no gene assigned. PMID 18205391. KEGG R03687; MetaNetX MNXR108341. MetaNetX ID curated (PR #220) | KEGG ID curated (PR #220) | model.S(951,848) curated (PR #222) | model.S(955,848) curated (PR #222) | model.S(610,848) curated (PR #222) | model.S(601,848) curated (PR #222)
- 2-oxoglutarate + 3-hydroxy-L-kynurenine → H2O + L-glutamate + xanthurenate in the cytoplasm. 3-hydroxykynurenine aminotransferase (2-oxoglutarate) (EC 2.6.1.7), encoded by BNA3. Rhea 65885; KEGG R04171; MetaNetX MNXR162468. New rxns from databases curation (PR #304)
- 2-oxoglutarate + L-kynurenine → L-glutamate + 4-(2-aminophenyl)-2,4-dioxobutanoate in the cytoplasm. kynurenine aminotransferase (2-oxoglutarate) (EC 2.6.1.7), encoded by BNA3. Rhea 65561; KEGG R12688; MetaNetX MNXR162453. New rxns from databases curation (PR #304)

Genes: BNA5, BNA1, ALD6, PDC6, PDC1, PDC5, BNA4, BNA2, BNA7, BNA3

Subsystem: Tryptophan metabolism